378_genome (pavan-kumar-s/community_modelling): L-homocysteine biosynthesis
Organism: an organism or community that the file does not name
4 reactions and 4 genes.

1. Acetyl-CoA:L-homoserine O-acetyltransferase (rxn01303_c0), EC 2.3.1.31
   Acetyl-CoA + L-Homoserine → CoA + O-Acetyl-L-homoserine  (cytosol)
   Genes: NODE_1_1345349_1344435

2. O-acetyl-L-homoserine:methanethiol 3-amino-3-carboxypropyltransferase (rxn00453_c0), EC 2.5.1.49
   MTTL + O-Acetyl-L-homoserine → H+ + L-Methionine + Acetate  (cytosol)
   Genes: NODE_2_184841_186058 or NODE_3_247853_249094

3. O-acetyl-L-homoserine:hydrogen sulfide S-(3-amino-3-carboxypropyl)transferase (rxn00952_c0), EC 2.5.1.49
   O-Acetyl-L-homoserine + H2S → Homocysteine + Acetate  (cytosol)
   Genes: NODE_2_184841_186058 or NODE_3_247853_249094

4. O3-acetyl-L-serine:thiosulfate 2-amino-2-carboxyethyltransferase (reducing, L-cysteine-forming) (rxn05733_c0), EC 2.5.1.49
   O-Acetyl-L-serine + H2S2O3 + trdrd → H+ + Acetate + L-Cysteine + Sulfite + trdox  (cytosol)
   Genes: NODE_1_721202_720285 or NODE_2_184841_186058 or NODE_3_247853_249094

Genes: NODE_2_184841_186058, NODE_3_247853_249094, NODE_1_1345349_1344435, NODE_1_721202_720285